Transport, periplasmatic in Escherichia coli 2756500 (part 3 of 6)
Subsystem of AGORA2 Escherichia coli 2756500, a genome-scale metabolic model of Escherichia coli 2756500, version 2.01. It holds 1162 reactions.

- crotonobetaine [cytosol] => crotonobetaine [periplasm]. Crotonobetaine transport, periplasmatic, no gene assigned.
- Cu2+ [extracellular space] <=> Cu2+ [periplasm]. Cu2+ diffusion extracellular to periplasm, no gene assigned.
- ATP [cytosol] + Cu2+ [periplasm] + Water [cytosol] => ADP [cytosol] + Cu2+ [cytosol] + proton [cytosol] + hydrogenphosphate [cytosol]. Copper transport via ABC system, periplasmatic, no gene assigned.
- ATP [cytosol] + Cu2+ [cytosol] + Water [cytosol] => ADP [cytosol] + Cu2+ [periplasm] + proton [cytosol] + hydrogenphosphate [cytosol]. Copper export via ATPase, periplasmatic, no gene assigned.
- cerivastatin-M1-glucuronide [extracellular space] <=> cerivastatin-M1-glucuronide [periplasm]. cerivastatin-M1-glucuronide diffusion extracellular to periplasm, no gene assigned.
- cerivastatin-M1-glucuronide [periplasm] + proton [periplasm] => cerivastatin-M1-glucuronide [cytosol] + proton [cytosol]. Glucuronate transport in via proton symport cerivastatin-M1-glucuronide, periplasmatic, no gene assigned.
- cerivastatin-M23-glucuronide [extracellular space] <=> cerivastatin-M23-glucuronide [periplasm]. cerivastatin-M23-glucuronide diffusion extracellular to periplasm, no gene assigned.
- cerivastatin-M23-glucuronide [periplasm] + proton [periplasm] => cerivastatin-M23-glucuronide [cytosol] + proton [cytosol]. Glucuronate transport in via proton symport cerivastatin-M23-glucuronide, periplasmatic, no gene assigned.
- Cyanate [extracellular space] <=> Cyanate [periplasm]. Cyanate diffusion extracellular to periplasm, no gene assigned.
- Cyanate [periplasm] + proton [periplasm] => Cyanate [cytosol] + proton [cytosol]. Cyanate transport via proton symport, periplasmatic, no gene assigned.
- Cytidine [extracellular space] <=> Cytidine [periplasm]. Cytidine diffusion extracellular to periplasm, no gene assigned.
- Cytidine [periplasm] + proton [periplasm] => Cytidine [cytosol] + proton [cytosol]. cytidine transport in via proton symport, periplasmatic, no gene assigned.
- Cytidine [periplasm] + Sodium [periplasm] => Cytidine [cytosol] + Sodium [cytosol]. Cytidine Transport in via Sodium Symport, periplasmatic, no gene assigned.
- Clonazepam [extracellular space] <=> Clonazepam [periplasm]. Clonazepam diffusion extracellular to periplasm, no gene assigned.
- Deaminated Amiodarone Glucuronide (M14) [extracellular space] <=> Deaminated Amiodarone Glucuronide (M14) [periplasm]. Deaminated Amiodarone Glucuronide (M14) diffusion extracellular to periplasm, no gene assigned.
- Deaminated Amiodarone Glucuronide (M14) [periplasm] + proton [periplasm] => Deaminated Amiodarone Glucuronide (M14) [cytosol] + proton [cytosol]. Glucuronate transport in via proton symport Deaminated Amiodarone Glucuronide (M14), periplasmatic, no gene assigned.
- Deaminated Amiodarone (M5) [cytosol] => Deaminated Amiodarone (M5) [periplasm]. beta-glucuronidase reaction product export Deaminated Amiodarone (M5), periplasmatic, no gene assigned.
- Deaminated Amiodarone (M5) [extracellular space] <=> Deaminated Amiodarone (M5) [periplasm]. Deaminated Amiodarone (M5) diffusion extracellular to periplasm, no gene assigned.
- 2-deoxyadenosine [extracellular space] <=> 2-deoxyadenosine [periplasm]. 2-deoxyadenosine diffusion extracellular to periplasm, no gene assigned.
- 2-deoxyadenosine [periplasm] + proton [periplasm] <=> 2-deoxyadenosine [cytosol] + proton [cytosol]. deoxyadenosine transport in via proton symport reversible, periplasmatic, no gene assigned.
- Diclofenac Acyl Glucuronide [extracellular space] <=> Diclofenac Acyl Glucuronide [periplasm]. Diclofenac Acyl Glucuronide diffusion extracellular to periplasm, no gene assigned.
- Diclofenac Acyl Glucuronide [periplasm] + proton [periplasm] => Diclofenac Acyl Glucuronide [cytosol] + proton [cytosol]. Glucuronate transport in via proton symport Diclofenac Acyl Glucuronide, periplasmatic, no gene assigned.
- Diclofenac [cytosol] => Diclofenac [periplasm]. beta-glucuronidase reaction product export Diclofenac, periplasmatic, no gene assigned.
- Diclofenac [extracellular space] <=> Diclofenac [periplasm]. Diclofenac diffusion extracellular to periplasm, no gene assigned.
- deoxycholic acid [extracellular space] <=> deoxycholic acid [periplasm]. deoxycholic acid diffusion extracellular to periplasm, no gene assigned.
- Deoxycytidine [extracellular space] <=> Deoxycytidine [periplasm]. Deoxycytidine diffusion extracellular to periplasm, no gene assigned.
- Deoxycytidine [periplasm] + proton [periplasm] <=> Deoxycytidine [cytosol] + proton [cytosol]. deoxycytidine transport in via proton symport reversible, periplasmatic, no gene assigned.
- Di-N-Desethylamiodarone Glucuronide Conjugate (DDEA_Glc) [extracellular space] <=> Di-N-Desethylamiodarone Glucuronide Conjugate (DDEA_Glc) [periplasm]. Di-N-Desethylamiodarone Glucuronide Conjugate (DDEA_Glc)  diffusion extracellular to periplasm, no gene assigned.
- Di-N-Desethylamiodarone Glucuronide Conjugate (DDEA_Glc) [periplasm] + proton [periplasm] => Di-N-Desethylamiodarone Glucuronide Conjugate (DDEA_Glc) [cytosol] + proton [cytosol]. Glucuronate transport in via proton symport Di-N-Desethylamiodarone Glucuronide Conjugate (DDEA_Glc), periplasmatic, no gene assigned.
- Di-N-Desethylamiodarone (DDEA) [cytosol] => Di-N-Desethylamiodarone (DDEA) [periplasm]. beta-glucuronidase reaction product export Di-N-Desethylamiodarone (DDEA), periplasmatic, no gene assigned.
- Di-N-Desethylamiodarone (DDEA) [extracellular space] <=> Di-N-Desethylamiodarone (DDEA) [periplasm]. Di-N-Desethylamiodarone (DDEA)  diffusion extracellular to periplasm, no gene assigned.
- Desmethylastemozole Glucuronide [extracellular space] <=> Desmethylastemozole Glucuronide [periplasm]. Desmethylastemozole Glucuronide diffusion extracellular to periplasm, no gene assigned.
- Desmethylastemozole Glucuronide [periplasm] + proton [periplasm] => Desmethylastemozole Glucuronide [cytosol] + proton [cytosol]. Glucuronate transport in via proton symport Desmethylastemozole Glucuronide, periplasmatic, no gene assigned.
- Desmethylastemizole [cytosol] => Desmethylastemizole [periplasm]. beta-glucuronidase reaction product export Desmethylastemizole, periplasmatic, no gene assigned.
- Desmethylastemizole [extracellular space] <=> Desmethylastemizole [periplasm]. Desmethylastemizole diffusion extracellular to periplasm, no gene assigned.
- Gemcitabine [extracellular space] <=> Gemcitabine [periplasm]. Gemcitabine diffusion extracellular to periplasm, no gene assigned.
- Gemcitabine + Water + proton => 2,2-Difluorodeoxyuridine + Ammonium in the periplasm. Cytidine Deaminase (Gemcitabine), periplasmatic, no gene assigned.
- 2,2-Difluorodeoxyuridine [extracellular space] <=> 2,2-Difluorodeoxyuridine [periplasm]. 2,2-Difluorodeoxyuridine diffusion extracellular to periplasm, no gene assigned.
- glycochenodeoxycholate [extracellular space] <=> glycochenodeoxycholate [periplasm]. glycochenodeoxycholate diffusion extracellular to periplasm, no gene assigned.
- Deoxyguanosine [extracellular space] <=> Deoxyguanosine [periplasm]. Deoxyguanosine diffusion extracellular to periplasm, no gene assigned.
- Deoxyguanosine [periplasm] + proton [periplasm] => Deoxyguanosine [cytosol] + proton [cytosol]. deoxyguanosine transport in via proton symport, periplasmatic, no gene assigned.
- 5,6-Dihydro-5-fluorouracil [extracellular space] <=> 5,6-Dihydro-5-fluorouracil [periplasm]. 5,6-Dihydro-5-fluorouracil diffusion extracellular to periplasm, no gene assigned.
- 5,6-Dihydro-5-fluorouracil [periplasm] <=> 5,6-Dihydro-5-fluorouracil [cytosol]. 5,6-Dihydro 5-Fluoro Uracil Transport via Faciliated Diffusion, periplasmatic, no gene assigned.
- 2,3-dihydroxicinnamic acid [extracellular space] <=> 2,3-dihydroxicinnamic acid [periplasm]. 2,3-dihydroxicinnamic acid diffusion extracellular to periplasm, no gene assigned.
- 2,3-dihydroxicinnamic acid [periplasm] + proton [periplasm] <=> 2,3-dihydroxicinnamic acid [cytosol] + proton [cytosol]. 2,3-dihydroxicinnamic acid transport in via proton symport reversible, periplasmatic, no gene assigned.
- 3-(2,3-Dihydroxyphenyl)propanoate [extracellular space] <=> 3-(2,3-Dihydroxyphenyl)propanoate [periplasm]. 3-(2,3-Dihydroxyphenyl)propanoate diffusion extracellular to periplasm, no gene assigned.
- 3-(2,3-Dihydroxyphenyl)propanoate [periplasm] + proton [periplasm] <=> 3-(2,3-Dihydroxyphenyl)propanoate [cytosol] + proton [cytosol]. 3-(2,3-Dihydroxyphenyl)propanoate transport in via proton symport reversible, periplasmatic, no gene assigned.
- Digoxin 16-Glucuronide [extracellular space] <=> Digoxin 16-Glucuronide [periplasm]. Digoxin 16-Glucuronide diffusion extracellular to periplasm, no gene assigned.
- Digoxin 16-Glucuronide [periplasm] + proton [periplasm] => Digoxin 16-Glucuronide [cytosol] + proton [cytosol]. Glucuronate transport in via proton symport Digoxin 16-Glucuronide, periplasmatic, no gene assigned.
- Digoxin [cytosol] => Digoxin [periplasm]. beta-glucuronidase reaction product export Digoxin, periplasmatic, no gene assigned.
- Digoxin [extracellular space] <=> Digoxin [periplasm]. Digoxin diffusion extracellular to periplasm, no gene assigned.
- Deoxyinosine [extracellular space] <=> Deoxyinosine [periplasm]. Deoxyinosine diffusion extracellular to periplasm, no gene assigned.
- Deoxyinosine [periplasm] + proton [periplasm] => Deoxyinosine [cytosol] + proton [cytosol]. deoxyinosine transport in via proton symport, periplasmatic, no gene assigned.
- Deleobuvir Glucuronide [extracellular space] <=> Deleobuvir Glucuronide [periplasm]. Deleobuvir Glucuronide diffusion extracellular to periplasm, no gene assigned.
- Deleobuvir Glucuronide [periplasm] + proton [periplasm] => Deleobuvir Glucuronide [cytosol] + proton [cytosol]. Glucuronate transport in via proton symport Deleobuvir Glucuronide, periplasmatic, no gene assigned.
- Deleobuvir [cytosol] => Deleobuvir [periplasm]. beta-glucuronidase reaction product export Deleobuvir, periplasmatic, no gene assigned.
- Deleobuvir [extracellular space] <=> Deleobuvir [periplasm]. Deleobuvir diffusion extracellular to periplasm, no gene assigned.
- Dimethylamine [extracellular space] <=> Dimethylamine [periplasm]. Dimethylamine diffusion extracellular to periplasm, no gene assigned.
- Dimethylamine [periplasm] + proton [periplasm] <=> Dimethylamine [cytosol] + proton [cytosol]. Dimethylamine transport via proton symport, reversible, periplasmatic, no gene assigned.
- Dimethyl sulfoxide [extracellular space] <=> Dimethyl sulfoxide [periplasm]. Dimethyl sulfoxide diffusion extracellular to periplasm, no gene assigned.
- Dimethyl sulfide [extracellular space] <=> Dimethyl sulfide [periplasm]. Dimethyl sulfide diffusion extracellular to periplasm, no gene assigned.
- 5-O-Desmethyl Donepezil [cytosol] => 5-O-Desmethyl Donepezil [periplasm]. beta-glucuronidase reaction product export 5-O-Desmethyl Donepezil, periplasmatic, no gene assigned.
- 5-O-Desmethyl Donepezil [extracellular space] <=> 5-O-Desmethyl Donepezil [periplasm]. 5-O-Desmethyl Donepezil diffusion extracellular to periplasm, no gene assigned.
- 6-O-Desmethyldonepezil [cytosol] => 6-O-Desmethyldonepezil [periplasm]. beta-glucuronidase reaction product export 6-O-Desmethyldonepezil, periplasmatic, no gene assigned.
- 6-O-Desmethyldonepezil [extracellular space] <=> 6-O-Desmethyldonepezil [periplasm]. 6-O-Desmethyldonepezil diffusion extracellular to periplasm, no gene assigned.
- Donepezil Metabolite M11 [extracellular space] <=> Donepezil Metabolite M11 [periplasm]. Donepezil Metabolite M11 diffusion extracellular to periplasm, no gene assigned.
- Donepezil Metabolite M11 [periplasm] + proton [periplasm] => Donepezil Metabolite M11 [cytosol] + proton [cytosol]. Glucuronate transport in via proton symport Donepezil Metabolite M11, periplasmatic, no gene assigned.
- Donepezil Metabolite M12 [extracellular space] <=> Donepezil Metabolite M12 [periplasm]. Donepezil Metabolite M12 diffusion extracellular to periplasm, no gene assigned.
- Donepezil Metabolite M12 [periplasm] + proton [periplasm] => Donepezil Metabolite M12 [cytosol] + proton [cytosol]. Glucuronate transport in via proton symport Donepezil Metabolite M12, periplasmatic, no gene assigned.
- Donepezil Metabolite M13 [extracellular space] <=> Donepezil Metabolite M13 [periplasm]. Donepezil Metabolite M13 diffusion extracellular to periplasm, no gene assigned.
- Donepezil Metabolite M13 [periplasm] + proton [periplasm] => Donepezil Metabolite M13 [cytosol] + proton [cytosol]. Glucuronate transport in via proton symport Donepezil Metabolite M13, periplasmatic, no gene assigned.
- Donepezil Metabolite M14 [extracellular space] <=> Donepezil Metabolite M14 [periplasm]. Donepezil Metabolite M14 diffusion extracellular to periplasm, no gene assigned.
- Donepezil Metabolite M14 [periplasm] + proton [periplasm] => Donepezil Metabolite M14 [cytosol] + proton [cytosol]. Glucuronate transport in via proton symport Donepezil Metabolite M14, periplasmatic, no gene assigned.
- Donepezil Metabolite M9 [cytosol] => Donepezil Metabolite M9 [periplasm]. beta-glucuronidase reaction product export Donepezil Metabolite M9, periplasmatic, no gene assigned.
- Donepezil Metabolite M9 [extracellular space] <=> Donepezil Metabolite M9 [periplasm]. Donepezil Metabolite M9 diffusion extracellular to periplasm, no gene assigned.
- Etravarine Dihydroxylated Glucuronide [extracellular space] <=> Etravarine Dihydroxylated Glucuronide [periplasm]. Etravarine Dihydroxylated Glucuronide diffusion extracellular to periplasm, no gene assigned.
- Etravarine Dihydroxylated Glucuronide [periplasm] + proton [periplasm] => Etravarine Dihydroxylated Glucuronide [cytosol] + proton [cytosol]. Glucuronate transport in via proton symport Etravarine Dihydroxylated Glucuronide, periplasmatic, no gene assigned.
- Etravarine Dihydroxylated (M4, M5, M6) [cytosol] => Etravarine Dihydroxylated (M4, M5, M6) [periplasm]. beta-glucuronidase reaction product export Etravarine Dihydroxylated (M4  M5  M6), periplasmatic, no gene assigned.
- Etravarine Dihydroxylated (M4, M5, M6) [extracellular space] <=> Etravarine Dihydroxylated (M4, M5, M6) [periplasm]. Etravarine Dihydroxylated (M4, M5, M6) diffusion extracellular to periplasm, no gene assigned.
- Dihydroxyvoriconazole Glucuronide [extracellular space] <=> Dihydroxyvoriconazole Glucuronide [periplasm]. Dihydroxyvoriconazole Glucuronide diffusion extracellular to periplasm, no gene assigned.
- Dihydroxyvoriconazole Glucuronide [periplasm] + proton [periplasm] => Dihydroxyvoriconazole Glucuronide [cytosol] + proton [cytosol]. Glucuronate transport in via proton symport Dihydroxyvoriconazole Glucuronide, periplasmatic, no gene assigned.
- Dihydroxyvoriconazole [cytosol] => Dihydroxyvoriconazole [periplasm]. beta-glucuronidase reaction product export Dihydroxyvoriconazole, periplasmatic, no gene assigned.
- Dihydroxyvoriconazole [extracellular space] <=> Dihydroxyvoriconazole [periplasm]. Dihydroxyvoriconazole diffusion extracellular to periplasm, no gene assigned.
- 2-deoxy-D-ribose [extracellular space] <=> 2-deoxy-D-ribose [periplasm]. 2-deoxy-D-ribose diffusion extracellular to periplasm, no gene assigned.
- ATP [cytosol] + 2-deoxy-D-ribose [periplasm] + Water [cytosol] => ADP [cytosol] + 2-deoxy-D-ribose [cytosol] + proton [cytosol] + hydrogenphosphate [cytosol]. Deoxyribose transport via ABC system, periplasmatic, no gene assigned.
- Deoxyuridine [extracellular space] <=> Deoxyuridine [periplasm]. Deoxyuridine diffusion extracellular to periplasm, no gene assigned.
- Deoxyuridine [periplasm] + proton [periplasm] => Deoxyuridine [cytosol] + proton [cytosol]. deoxyuridine transport in via proton symport, periplasmatic, no gene assigned.
- Dextrorphan O-Glucuronide [extracellular space] <=> Dextrorphan O-Glucuronide [periplasm]. Dextrorphan O-Glucuronide diffusion extracellular to periplasm, no gene assigned.
- Dextrorphan O-Glucuronide [periplasm] + proton [periplasm] => Dextrorphan O-Glucuronide [cytosol] + proton [cytosol]. Glucuronate transport in via proton symport Dextrorphan O-Glucuronide, periplasmatic, no gene assigned.
- Dextrorphan [cytosol] => Dextrorphan [periplasm]. beta-glucuronidase reaction product export Dextrorphan, periplasmatic, no gene assigned.
- Dextrorphan [extracellular space] <=> Dextrorphan [periplasm]. Dextrorphan diffusion extracellular to periplasm, no gene assigned.
- Efavirenz Glucuronide [extracellular space] <=> Efavirenz Glucuronide [periplasm]. Efavirenz Glucuronide diffusion extracellular to periplasm, no gene assigned.
- Efavirenz Glucuronide [periplasm] + proton [periplasm] => Efavirenz Glucuronide [cytosol] + proton [cytosol]. Glucuronate transport in via proton symport Efavirenz Glucuronide, periplasmatic, no gene assigned.
- Efavirenz [cytosol] => Efavirenz [periplasm]. beta-glucuronidase reaction product export Efavirenz, periplasmatic, no gene assigned.
- Efavirenz [extracellular space] <=> Efavirenz [periplasm]. Efavirenz diffusion extracellular to periplasm, no gene assigned.
- Eltrombopag Glucuronide (M2) [extracellular space] <=> Eltrombopag Glucuronide (M2) [periplasm]. Eltrombopag Glucuronide (M2) diffusion extracellular to periplasm, no gene assigned.
- Eltrombopag Glucuronide (M2) [periplasm] + proton [periplasm] => Eltrombopag Glucuronide (M2) [cytosol] + proton [cytosol]. Glucuronate transport in via proton symport Eltrombopag Glucuronide (M2), periplasmatic, no gene assigned.
- Eltrombopag M3 (Glucuronide Conjugate) [extracellular space] <=> Eltrombopag M3 (Glucuronide Conjugate) [periplasm]. Eltrombopag M3 (Glucuronide Conjugate) diffusion extracellular to periplasm, no gene assigned.
- Eltrombopag M3 (Glucuronide Conjugate) [periplasm] + proton [periplasm] => Eltrombopag M3 (Glucuronide Conjugate) [cytosol] + proton [cytosol]. Glucuronate transport in via proton symport Eltrombopag M3 (Glucuronide Conjugate), periplasmatic, no gene assigned.
- Eltrombopag M4 (Glucuronide Conjugate) [extracellular space] <=> Eltrombopag M4 (Glucuronide Conjugate) [periplasm]. Eltrombopag M4 (Glucuronide Conjugate) diffusion extracellular to periplasm, no gene assigned.
- Eltrombopag M4 (Glucuronide Conjugate) [periplasm] + proton [periplasm] => Eltrombopag M4 (Glucuronide Conjugate) [cytosol] + proton [cytosol]. Glucuronate transport in via proton symport Eltrombopag M4 (Glucuronide Conjugate), periplasmatic, no gene assigned.
- Eltrombopag [cytosol] => Eltrombopag [periplasm]. beta-glucuronidase reaction product export Eltrombopag, periplasmatic, no gene assigned.
- Eltrombopag [extracellular space] <=> Eltrombopag [periplasm]. Eltrombopag diffusion extracellular to periplasm, no gene assigned.
- 17beta-estradiol 3-glucosiduronic acid [extracellular space] <=> 17beta-estradiol 3-glucosiduronic acid [periplasm]. 17beta-estradiol 3-glucosiduronic acid diffusion extracellular to periplasm, no gene assigned.
- 17beta-estradiol 3-glucosiduronic acid [periplasm] + proton [periplasm] => 17beta-estradiol 3-glucosiduronic acid [cytosol] + proton [cytosol]. Glucuronate transport in via proton symport estradiol-17-glucuronide, periplasmatic, no gene assigned.
- Estradiol c [cytosol] => Estradiol c [periplasm]. beta-glucuronidase reaction product export estradiol, periplasmatic, no gene assigned.
- Estradiol c [extracellular space] <=> Estradiol c [periplasm]. estradiol diffusion extracellular to periplasm, no gene assigned.
- 16-Glucuronide-estriol [extracellular space] <=> 16-Glucuronide-estriol [periplasm]. 16-Glucuronide-estriol diffusion extracellular to periplasm, no gene assigned.
- 16-Glucuronide-estriol [periplasm] + proton [periplasm] => 16-Glucuronide-estriol [cytosol] + proton [cytosol]. Glucuronate transport in via proton symport estriol-16-glucuronide, periplasmatic, no gene assigned.
- Estriol c [cytosol] => Estriol c [periplasm]. beta-glucuronidase reaction product export estriol, periplasmatic, no gene assigned.
- Estriol c [extracellular space] <=> Estriol c [periplasm]. estriol diffusion extracellular to periplasm, no gene assigned.
- estrone 3-glucosiduronic acid [extracellular space] <=> estrone 3-glucosiduronic acid [periplasm]. estrone 3-glucosiduronic acid diffusion extracellular to periplasm, no gene assigned.
- estrone 3-glucosiduronic acid [periplasm] + proton [periplasm] => estrone 3-glucosiduronic acid [cytosol] + proton [cytosol]. Glucuronate transport in via proton symport Estrone-3-glucuronide, periplasmatic, no gene assigned.
- Estrone cytosol [extracellular space] <=> Estrone cytosol [periplasm]. estrone diffusion extracellular to periplasm, no gene assigned.
- Estrone cytosol [cytosol] => Estrone cytosol [periplasm]. beta-glucuronidase reaction product export estrone, periplasmatic, no gene assigned.
- Ethanolamine [extracellular space] <=> Ethanolamine [periplasm]. etha[c] diffusion extracellular to periplasm, no gene assigned.
- Ethanolamine [periplasm] + proton [periplasm] => Ethanolamine [cytosol] + proton [cytosol]. Ethanolamine transport in via proton symport, periplasmatic, no gene assigned.
- ethanesulfonate [extracellular space] <=> ethanesulfonate [periplasm]. ethanesulfonate diffusion extracellular to periplasm, no gene assigned.
- ATP [cytosol] + ethanesulfonate [periplasm] + Water [cytosol] => ADP [cytosol] + ethanesulfonate [cytosol] + proton [cytosol] + hydrogenphosphate [cytosol]. ethanesulfonate transport via ABC system, periplasmatic, no gene assigned.
- Ethanol [extracellular space] <=> Ethanol [periplasm]. ethanol diffusion extracellular to periplasm, no gene assigned.
- Ethanol [periplasm] + proton [periplasm] <=> Ethanol [cytosol] + proton [cytosol]. ethanol reversible transport via proton symport, periplasmatic, no gene assigned.
- Ezetimibe Glucuronide [extracellular space] <=> Ezetimibe Glucuronide [periplasm]. Ezetimibe Glucuronide diffusion extracellular to periplasm, no gene assigned.
- Ezetimibe Glucuronide [periplasm] + proton [periplasm] => Ezetimibe Glucuronide [cytosol] + proton [cytosol]. Glucuronate transport in via proton symport Ezetimibe Glucuronide, periplasmatic, no gene assigned.
- Ezetimibe [cytosol] => Ezetimibe [periplasm]. beta-glucuronidase reaction product export Ezetimibe, periplasmatic, no gene assigned.
- Ezetimibe [extracellular space] <=> Ezetimibe [periplasm]. Ezetimibe diffusion extracellular to periplasm, no gene assigned.
- formaldehyde [extracellular space] <=> formaldehyde [periplasm]. formaldehyde diffusion extracellular to periplasm, no gene assigned.
- formaldehyde [periplasm] <=> formaldehyde [cytosol]. Free Diffusion, periplasmatic, no gene assigned.
- 5-Fluorocytosine [extracellular space] <=> 5-Fluorocytosine [periplasm]. 5-Fluorocytosine diffusion extracellular to periplasm, no gene assigned.
- 5-Fluorocytosine [periplasm] <=> 5-Fluorocytosine [cytosol]. 5-fluorocytosine transport via Faciliated Diffusion, periplasmatic, no gene assigned.
- Fe2+ [extracellular space] <=> Fe2+ [periplasm]. Fe2+ diffusion extracellular to periplasm, no gene assigned.
- ATP [cytosol] + Fe2+ [periplasm] + Water [cytosol] => ADP [cytosol] + Fe2+ [cytosol] + proton [cytosol] + hydrogenphosphate [cytosol]. iron (II) transport via ABC system, periplasmatic, no gene assigned.
- Fe3+ [extracellular space] <=> Fe3+ [periplasm]. Fe3+ diffusion extracellular to periplasm, no gene assigned.
- ATP [cytosol] + Fe3+ [periplasm] + Water [cytosol] => ADP [cytosol] + Fe3+ [cytosol] + proton [cytosol] + hydrogenphosphate [cytosol]. iron (III) transport via ABC system, periplasmatic (EC 3.6.3.30), no gene assigned.
- Fe3+ [periplasm] => Fe3+ [cytosol]. iron III transport, periplasmatic, no gene assigned.
- Ferrichrome [extracellular space] <=> Ferrichrome [periplasm]. Ferrichrome diffusion extracellular to periplasm, no gene assigned.
- ATP [cytosol] + Ferrichrome [periplasm] + Water [cytosol] => ADP [cytosol] + Ferrichrome [cytosol] + proton [cytosol] + hydrogenphosphate [cytosol]. Ferrichrome transport via ABC module, periplasmatic (EC 3.6.3.34), no gene assigned.
- Folate [cytosol] => Folate [periplasm]. Folate secretion, periplasmatic, no gene assigned.
- Folate [extracellular space] <=> Folate [periplasm]. Folate diffusion extracellular to periplasm, no gene assigned.
- Formate [extracellular space] <=> Formate [periplasm]. Formate diffusion extracellular to periplasm, no gene assigned.
- Formate [periplasm] + proton [periplasm] <=> Formate [cytosol] + proton [cytosol]. formate transport in via proton symport, periplasmatic, no gene assigned.
- D-Fructuronate [extracellular space] <=> D-Fructuronate [periplasm]. D-Fructuronate diffusion extracellular to periplasm, no gene assigned.
- D-Fructuronate [periplasm] + proton [periplasm] <=> D-Fructuronate [cytosol] + proton [cytosol]. D-fructuronate transport via proton symport, reversible, periplasmatic, no gene assigned.
- D-Fructose [extracellular space] <=> D-Fructose [periplasm]. D-Fructose diffusion extracellular to periplasm, no gene assigned.
- D-Fructose [periplasm] + Phosphoenolpyruvate [cytosol] => D-Fructose 1-phosphate [cytosol] + Pyruvate [cytosol]. D-fructose transport via PEP:Pyr PTS, periplasmatic, no gene assigned.
- L-Fucose 1-phosphate [extracellular space] <=> L-Fucose 1-phosphate [periplasm]. L-Fucose 1-phosphate diffusion extracellular to periplasm, no gene assigned.
- L-Fucose 1-phosphate [periplasm] + 2 hydrogenphosphate [cytosol] <=> L-Fucose 1-phosphate [cytosol] + 2 hydrogenphosphate [periplasm]. Fucose 1-phosphate transport via phosphate antiport, periplasmatic, no gene assigned.
- Fumarate [extracellular space] <=> Fumarate [periplasm]. Fumarate diffusion extracellular to periplasm, no gene assigned.
- Fumarate [periplasm] + 2 proton [periplasm] => Fumarate [cytosol] + 2 proton [cytosol]. Fumarate transport via proton symport (2 H), periplasmatic, no gene assigned.
- Fumarate [cytosol] <=> Fumarate [periplasm]. Fumarate transport via diffusion, periplasmatic, no gene assigned.
- Fumarate [periplasm] + proton [periplasm] => Fumarate [cytosol] + proton [cytosol]. fumarate irreversible transport via symport, periplasmatic, no gene assigned.
- fluvstatin-glucuronide [extracellular space] <=> fluvstatin-glucuronide [periplasm]. fluvstatin-glucuronide diffusion extracellular to periplasm, no gene assigned.
- fluvstatin-glucuronide [periplasm] + proton [periplasm] => fluvstatin-glucuronide [cytosol] + proton [cytosol]. Glucuronate transport in via proton symport fluvstatin-glucuronide, periplasmatic, no gene assigned.
- des-isopropyl-dihydro-fluvastatin-tetranor-glucuronide [extracellular space] <=> des-isopropyl-dihydro-fluvastatin-tetranor-glucuronide [periplasm]. des-isopropyl-dihydro-fluvastatin-tetranor-glucuronide diffusion extracellular to periplasm, no gene assigned.
- des-isopropyl-dihydro-fluvastatin-tetranor-glucuronide [periplasm] + proton [periplasm] => des-isopropyl-dihydro-fluvastatin-tetranor-glucuronide [cytosol] + proton [cytosol]. Glucuronate transport in via proton symport des-isopropyl-dihydro-fluvastatin-tetranor-glucuronide, periplasmatic, no gene assigned.
- des-isopropyl-dihydro-fluvastatin-tetranor [cytosol] => des-isopropyl-dihydro-fluvastatin-tetranor [periplasm]. beta-glucuronidase reaction product export des-isopropyl-dihydro-fluvastatin-tetranor, periplasmatic, no gene assigned.
- des-isopropyl-dihydro-fluvastatin-tetranor [extracellular space] <=> des-isopropyl-dihydro-fluvastatin-tetranor [periplasm]. des-isopropyl-dihydro-fluvastatin-tetranor diffusion extracellular to periplasm, no gene assigned.
- fluvastatin [cytosol] => fluvastatin [periplasm]. beta-glucuronidase reaction product export fluvastatin, periplasmatic, no gene assigned.
- fluvastatin [extracellular space] <=> fluvastatin [periplasm]. fluvastatin diffusion extracellular to periplasm, no gene assigned.
- D-Glucose 6-phosphate [extracellular space] <=> D-Glucose 6-phosphate [periplasm]. D-Glucose 6-phosphate diffusion extracellular to periplasm, no gene assigned.
- D-Glucose 6-phosphate [periplasm] + 2 hydrogenphosphate [cytosol] => D-Glucose 6-phosphate [cytosol] + 2 hydrogenphosphate [periplasm]. Glucose-6-phosphate transport via phosphate antiport, periplasmatic, no gene assigned.
- D-Galactonate [extracellular space] <=> D-Galactonate [periplasm]. D-Galactonate diffusion extracellular to periplasm, no gene assigned.
- D-Galactonate [periplasm] + proton [periplasm] <=> D-Galactonate [cytosol] + proton [cytosol]. D-galactonate transport via proton symport, reversible, periplasmatic, no gene assigned.
- D-Galactarate [extracellular space] <=> D-Galactarate [periplasm]. D-Galactarate diffusion extracellular to periplasm, no gene assigned.
- D-Galactarate [periplasm] + proton [periplasm] <=> D-Galactarate [cytosol] + proton [cytosol]. galactarate transport in via proton symport, periplasmatic, no gene assigned.
- galactitol [extracellular space] <=> galactitol [periplasm]. galactitol diffusion extracellular to periplasm, no gene assigned.
- galactitol [periplasm] + Phosphoenolpyruvate [cytosol] => Galactitol 1-phosphate [cytosol] + Pyruvate [cytosol]. Galactitol transport via PEP:Pyr PTS, periplasmatic, no gene assigned.
- D-Galacturonate [cytosol] + proton [cytosol] <=> D-Galacturonate [periplasm] + proton [periplasm]. galacturonate transport in via proton symport, periplasmatic, no gene assigned.
- D-Galacturonate [extracellular space] <=> D-Galacturonate [periplasm]. D-Galacturonate diffusion extracellular to periplasm, no gene assigned.
- D-Galactose [extracellular space] <=> D-Galactose [periplasm]. D-Galactose diffusion extracellular to periplasm, no gene assigned.
- ATP [cytosol] + D-Galactose [periplasm] + Water [cytosol] => ADP [cytosol] + D-Galactose [cytosol] + proton [cytosol] + hydrogenphosphate [cytosol]. D-galactose transport via ABC system, periplasmatic (EC 3.6.3.17), no gene assigned.
- D-Galactose [periplasm] <=> D-Galactose [cytosol]. Galactose Transport (Uniport), periplasmatic, no gene assigned.
- D-Galactose [periplasm] + 2 proton [periplasm] => D-Galactose [cytosol] + 2 proton [cytosol]. D-Galactose Transport via Proton Symport, periplasmatic, no gene assigned.
- D-Glucosamine [extracellular space] <=> D-Glucosamine [periplasm]. D-Glucosamine diffusion extracellular to periplasm, no gene assigned.
- D-Glucosamine [periplasm] + Phosphoenolpyruvate [cytosol] => D-Glucosamine 6-phosphate [cytosol] + Pyruvate [cytosol]. D-glucosamine transport via PEP:Pyr PTS, periplasmatic, no gene assigned.
- gamma-butyrobetaine [cytosol] => gamma-butyrobetaine [periplasm]. gamma-butyrobetaine transport, periplasmatic, no gene assigned.
- glycocholate [extracellular space] <=> glycocholate [periplasm]. Glycocholate diffusion extracellular to periplasm, no gene assigned.
- glucuronide-conjugate of 3-methoxy-acetaminophen [extracellular space] <=> glucuronide-conjugate of 3-methoxy-acetaminophen [periplasm]. glucuronide-conjugate of 3-methoxy-acetaminophen diffusion extracellular to periplasm, no gene assigned.
- glucuronide-conjugate of 3-methoxy-acetaminophen [periplasm] + proton [periplasm] => glucuronide-conjugate of 3-methoxy-acetaminophen [cytosol] + proton [cytosol]. Glucuronate transport in via proton symport glucuronide-conjugate of 3-methoxy-acetaminophen, periplasmatic, no gene assigned.
- D-gluconate [extracellular space] <=> D-gluconate [periplasm]. D-gluconate diffusion extracellular to periplasm, no gene assigned.
- D-gluconate [periplasm] + proton [periplasm] <=> D-gluconate [cytosol] + proton [cytosol]. D-gluconate transport via proton symport, reversible, periplasmatic, no gene assigned.
- D-glucarate(2-) [extracellular space] <=> D-glucarate(2-) [periplasm]. D-glucarate(2-) diffusion extracellular to periplasm, no gene assigned.
- D-glucarate(2-) [periplasm] + proton [periplasm] <=> D-glucarate(2-) [cytosol] + proton [cytosol]. glucarate transport in via proton symport, periplasmatic, no gene assigned.
- D-glucuronate [extracellular space] <=> D-glucuronate [periplasm]. D-glucuronate diffusion extracellular to periplasm, no gene assigned.
- D-glucuronate [periplasm] + proton [periplasm] <=> D-glucuronate [cytosol] + proton [cytosol]. glucuronate transport in via proton symport, periplasmatic, no gene assigned.
- D-glucose [extracellular space] <=> D-glucose [periplasm]. D-glucose diffusion extracellular to periplasm, no gene assigned.
- ATP [cytosol] + D-glucose [periplasm] + Water [cytosol] => ADP [cytosol] + D-glucose [cytosol] + proton [cytosol] + hydrogenphosphate [cytosol]. D-glucose transport via ABC system, periplasmatic (EC 3.6.3.17), no gene assigned.
- D-glucose [periplasm] + Phosphoenolpyruvate [cytosol] => D-Glucose 6-phosphate [cytosol] + Pyruvate [cytosol]. D-glucose transport via PEP:Pyr PTS, periplasmatic, no gene assigned.
- D-glucose [periplasm] + proton [periplasm] => D-glucose [cytosol] + proton [cytosol]. D-glucose transport in via proton symport, periplasmatic, no gene assigned.
- L-glutamine [extracellular space] <=> L-glutamine [periplasm]. L-glutamine diffusion extracellular to periplasm, no gene assigned.
- ATP [cytosol] + L-glutamine [periplasm] + Water [cytosol] => ADP [cytosol] + L-glutamine [cytosol] + proton [cytosol] + hydrogenphosphate [cytosol]. L-glutamine transport via ABC system, periplasmatic (EC 3.6.3.21), no gene assigned.
- L-glutamine [periplasm] + proton [periplasm] <=> L-glutamine [cytosol] + proton [cytosol]. L-glutamine reversible transport via proton symport, periplasmatic, no gene assigned.
- Galantamine Glucuronide [extracellular space] <=> Galantamine Glucuronide [periplasm]. Galantamine Glucuronide diffusion extracellular to periplasm, no gene assigned.
- Galantamine Glucuronide [periplasm] + proton [periplasm] => Galantamine Glucuronide [cytosol] + proton [cytosol]. Glucuronate transport in via proton symport Galantamine Glucuronide, periplasmatic, no gene assigned.
- Galantamine [cytosol] => Galantamine [periplasm]. beta-glucuronidase reaction product export Galantamine, periplasmatic, no gene assigned.
- Galantamine [extracellular space] <=> Galantamine [periplasm]. Galantamine diffusion extracellular to periplasm, no gene assigned.
- L-glutamate [extracellular space] <=> L-glutamate [periplasm]. L-glutamate diffusion extracellular to periplasm, no gene assigned.
- ATP [cytosol] + L-glutamate [periplasm] + Water [cytosol] => ADP [cytosol] + L-glutamate [cytosol] + proton [cytosol] + hydrogenphosphate [cytosol]. L-glutamate transport via ABC system, periplasmatic (EC 3.6.3.21), no gene assigned.
- L-glutamate [periplasm] + proton [periplasm] => L-glutamate [cytosol] + proton [cytosol]. L-glutamate transport in via proton symport, periplasmatic, no gene assigned.
- L-glutamate [periplasm] + Sodium [periplasm] => L-glutamate [cytosol] + Sodium [cytosol]. Major Facilitator (Mfs) Tcdb:2.A.18.6.3, periplasmatic, no gene assigned.